# Biosynthesis of cofactors - Helicobacter pylori F16
KEGG pathway hef01240
Organism: Helicobacter pylori F16 (Prokaryotes > Bacteria > Campylobacterota > Helicobacter)
Derived from the reference map by orthology, which does not show that the pathway is active here.
Class: Pathway map

## Heme biosynthesis, plants and bacteria, glutamate => heme (module M00121, complete in this genome)
1) L-Glutamate => L-Glutamyl-tRNA(Glu). tRNA(Glu) + L-Glutamate + ATP <=> L-Glutamyl-tRNA(Glu) + Diphosphate + AMP (R05578, EC 6.1.1.17, 6.1.1.24). Catalysed by glutamyl-tRNA synthetase: gltX (HPF16_0457); nondiscriminating glutamyl-tRNA synthetase: gltX (HPF16_0652).
2) L-Glutamyl-tRNA(Glu) => (S)-4-Amino-5-oxopentanoate. L-Glutamyl-tRNA(Glu) + NADPH + H+ <=> (S)-4-Amino-5-oxopentanoate + tRNA(Glu) + NADP+ (R04109, EC 1.2.1.70). Catalysed by glutamyl-tRNA reductase: hemA (HPF16_0247).
3) (S)-4-Amino-5-oxopentanoate => 5-Aminolevulinate. 5-Aminolevulinate <=> (S)-4-Amino-5-oxopentanoate (R02272, EC 5.4.3.8). Catalysed by glutamate-1-semialdehyde 2,1-aminomutase: hemL (HPF16_0314).
4) 5-Aminolevulinate => Porphobilinogen. 2 5-Aminolevulinate <=> Porphobilinogen + 2 H2O (R00036, EC 4.2.1.24). Catalysed by porphobilinogen synthase: hemB (HPF16_0171).
5) Porphobilinogen => Hydroxymethylbilane. 4 Porphobilinogen + H2O <=> Hydroxymethylbilane + 4 Ammonia (R00084, EC 2.5.1.61). Catalysed by hydroxymethylbilane synthase: hemC (HPF16_0245).
6) Hydroxymethylbilane => Uroporphyrinogen III. Hydroxymethylbilane <=> Uroporphyrinogen III + H2O (R03165, EC 4.2.1.75). Catalysed by uroporphyrinogen-III synthase: hemD (HPF16_1158).
7) Uroporphyrinogen III => Coproporphyrinogen III. Uroporphyrinogen III <=> Coproporphyrinogen III + 4 CO2 (R03197, EC 4.1.1.37). Catalysed by uroporphyrinogen decarboxylase: hemE (HPF16_0755).
8) Coproporphyrinogen III => Protoporphyrinogen IX. Coproporphyrinogen III + 2 S-Adenosyl-L-methionine <=> Protoporphyrinogen IX + 2 CO2 + 2 L-Methionine + 2 5'-Deoxyadenosine (R06895, EC 1.3.98.3). Catalysed by oxygen-independent coproporphyrinogen III oxidase: hemN_1 (HPF16_0674).
9) Protoporphyrinogen IX => Protoporphyrin. Protoporphyrinogen IX + 3 Acceptor <=> Protoporphyrin + 3 Reduced acceptor (R12605, EC 1.3.99.-). Catalysed by protoporphyrinogen IX oxidase: HPF16_1381.
10) Protoporphyrin => Heme. Protoporphyrin + Fe2+ <=> Heme + 2 H+ (R00310, EC 4.98.1.1). Catalysed by protoporphyrin/coproporphyrin ferrochelatase: hemH (HPF16_1021).

## Pyrimidine ribonucleotide biosynthesis, UMP => UDP/UTP,CDP/CTP (module M00052, complete in this genome)
1) UMP <=> UDP. ATP + UMP <=> ADP + UDP (R00158, EC 2.7.4.22). Catalysed by uridylate kinase: pyrH (HPF16_0583).
2) UDP <=> UTP. ATP + UDP <=> ADP + UTP (R00156, EC 2.7.4.6). Catalysed by nucleoside-diphosphate kinase: ndk (HPF16_0204).
3) UTP => CTP. ATP + UTP + Ammonia <=> ADP + Orthophosphate + CTP (R00571, EC 6.3.4.2). Catalysed by CTP synthase: pyrG (HPF16_0352). Alternatively: ATP + UTP + L-Glutamine + H2O <=> ADP + Orthophosphate + CTP + L-Glutamate (R00573, EC 6.3.4.2). Catalysed by CTP synthase: pyrG.
4) CTP <=> CDP. ATP + CDP <=> ADP + CTP (R00570, EC 2.7.4.6). Catalysed by nucleoside-diphosphate kinase: ndk.

## Coenzyme A biosynthesis, pantothenate => CoA (module M00120, complete in this genome)
1) Pantothenate => D-4'-Phosphopantothenate. ATP + Pantothenate <=> ADP + D-4'-Phosphopantothenate (R03018, EC 2.7.1.33). Catalysed by type III pantothenate kinase: HPF16_0502.
2) D-4'-Phosphopantothenate => (R)-4'-Phosphopantothenoyl-L-cysteine. CTP + D-4'-Phosphopantothenate + L-Cysteine <=> CMP + Diphosphate + (R)-4'-Phosphopantothenoyl-L-cysteine (R04231, EC 6.3.2.5). Catalysed by phosphopantothenoylcysteine decarboxylase / phosphopantothenate---cysteine ligase: dfp (HPF16_0520).
3) (R)-4'-Phosphopantothenoyl-L-cysteine => Pantetheine 4'-phosphate. (R)-4'-Phosphopantothenoyl-L-cysteine <=> Pantetheine 4'-phosphate + CO2 (R03269, EC 4.1.1.36). Catalysed by phosphopantothenoylcysteine decarboxylase / phosphopantothenate---cysteine ligase: dfp.
4) Pantetheine 4'-phosphate => Dephospho-CoA. ATP + Pantetheine 4'-phosphate <=> Diphosphate + Dephospho-CoA (R03035, EC 2.7.7.3). Catalysed by pantetheine-phosphate adenylyltransferase: coaD (HPF16_1372).
5) Dephospho-CoA => CoA. ATP + Dephospho-CoA <=> ADP + CoA (R00130, EC 2.7.1.24). Catalysed by dephospho-CoA kinase: coaE (HPF16_0529).

## Biotin biosynthesis, pimeloyl-ACP/CoA => biotin (module M00123, complete in this genome)
1) Pimeloyl-[acyl-carrier protein] => 8-Amino-7-oxononanoate. Pimeloyl-[acyl-carrier protein] + L-Alanine <=> 8-Amino-7-oxononanoate + Acyl-carrier protein + CO2 (R10124, EC 2.3.1.47). Catalysed by 8-amino-7-oxononanoate synthase: bioF (HPF16_0761).
2) New starting compound: Pimeloyl-CoA => 8-Amino-7-oxononanoate. Pimeloyl-CoA + L-Alanine <=> 8-Amino-7-oxononanoate + CoA + CO2 (R03210, EC 2.3.1.47). Catalysed by 8-amino-7-oxononanoate synthase: bioF.
3) 8-Amino-7-oxononanoate => 7,8-Diaminononanoate. S-Adenosyl-L-methionine + 8-Amino-7-oxononanoate <=> S-Adenosyl-4-methylthio-2-oxobutanoate + 7,8-Diaminononanoate (R03231, EC 2.6.1.62). Catalysed by adenosylmethionine---8-amino-7-oxononanoate aminotransferase: bioA (HPF16_0959).
4) 7,8-Diaminononanoate => Dethiobiotin. ATP + 7,8-Diaminononanoate + CO2 <=> ADP + Orthophosphate + Dethiobiotin (R03182, EC 6.3.3.3). Catalysed by dethiobiotin synthetase: bioD (HPF16_1291).
5) Dethiobiotin => Biotin. Dethiobiotin + Sulfur donor + 2 S-Adenosyl-L-methionine + 2 e- + 2 H+ <=> Biotin + 2 L-Methionine + 2 5'-Deoxyadenosine (R01078, EC 2.8.1.6). Catalysed by biotin synthase: bioB (HPF16_1298).

## Menaquinone biosynthesis, modified futalosine pathway (module M00931, complete in this genome)
1) Chorismate => 3-[(1-Carboxyvinyl)oxy]benzoate. Chorismate <=> 3-[(1-Carboxyvinyl)oxy]benzoate + H2O (R10666, EC 4.2.1.151). Catalysed by chorismate dehydratase: HPF16_0582.
2) 3-[(1-Carboxyvinyl)oxy]benzoate => 6-Amino-6-deoxyfutalosine. S-Adenosyl-L-methionine + 3-[(1-Carboxyvinyl)oxy]benzoate + H2O <=> 6-Amino-6-deoxyfutalosine + L-Methionine + HCO3- (R10667, EC 2.5.1.120). Catalysed by aminodeoxyfutalosine synthase: HPF16_0663.
3) 6-Amino-6-deoxyfutalosine => Dehypoxanthine futalosine. 6-Amino-6-deoxyfutalosine + H2O <=> Dehypoxanthine futalosine + Adenine (R10668, EC 3.2.2.30). Catalysed by adenosylhomocysteine/aminodeoxyfutalosine nucleosidase: HPF16_0102.
4) Dehypoxanthine futalosine => Cyclic dehypoxanthine futalosine. Dehypoxanthine futalosine + S-Adenosyl-L-methionine <=> Cyclic dehypoxanthine futalosine + 5'-Deoxyadenosine + L-Methionine (R08588, EC 1.21.98.1). Catalysed by cyclic dehypoxanthinyl futalosine synthase: HPF16_0665.
5) Cyclic dehypoxanthine futalosine => 1,4-Dihydroxy-6-naphthoate. Cyclic dehypoxanthine futalosine <=> 1,4-Dihydroxy-6-naphthoate + Glycerone (R08589, EC 4.1.99.29). Catalysed by 5,8-dihydroxy-2-naphthoate synthase: HPF16_0161.

## Adenine ribonucleotide biosynthesis, IMP => ADP,ATP (module M00049, complete in this genome)
1) IMP => N6-(1,2-Dicarboxyethyl)-AMP. GTP + IMP + L-Aspartate <=> GDP + Orthophosphate + N6-(1,2-Dicarboxyethyl)-AMP (R01135, EC 6.3.4.4). Catalysed by adenylosuccinate synthase: purA (HPF16_0262).
2) N6-(1,2-Dicarboxyethyl)-AMP => AMP. N6-(1,2-Dicarboxyethyl)-AMP <=> Fumarate + AMP (R01083, EC 4.3.2.2). Catalysed by adenylosuccinate lyase: purB (HPF16_1055).
3) AMP => ADP. ATP + AMP <=> 2 ADP (R00127, EC 2.7.4.3). Catalysed by adenylate kinase: adk (HPF16_0743).
4) ADP => ATP. ATP + NDP <=> ADP + Nucleoside triphosphate (R00331, EC 2.7.4.6). Catalysed by nucleoside-diphosphate kinase: ndk.

## Pimeloyl-ACP biosynthesis, BioC-BioH pathway, malonyl-ACP => pimeloyl-ACP (module M00572, partly present)
1) Malonyl-[acyl-carrier protein] => Malonyl-[acp] methyl ester. S-Adenosyl-L-methionine + Malonyl-[acyl-carrier protein] <=> S-Adenosyl-L-homocysteine + Malonyl-[acp] methyl ester (R09543, EC 2.1.1.197). Catalysed by malonyl-CoA O-methyltransferase: bioC (HPF16_1188).
2) Malonyl-[acp] methyl ester => 3-Ketoglutaryl-[acp] methyl ester. Malonyl-[acp] methyl ester + Malonyl-[acyl-carrier protein] <=> 3-Ketoglutaryl-[acp] methyl ester + CO2 + Acyl-carrier protein (R10115, EC 2.3.1.179). Catalysed by 3-oxoacyl-[acyl-carrier-protein] synthase II: fabB (HPF16_0800).
3) 3-Ketoglutaryl-[acp] methyl ester => 3-Hydroxyglutaryl-[acp] methyl ester. 3-Ketoglutaryl-[acp] methyl ester + NADPH + H+ <=> 3-Hydroxyglutaryl-[acp] methyl ester + NADP+ (R10116, EC 1.1.1.100). Catalysed by 3-oxoacyl-[acyl-carrier protein] reductase: fabG (HPF16_0798).
4) 3-Hydroxyglutaryl-[acp] methyl ester => Enoylglutaryl-[acp] methyl ester. 3-Hydroxyglutaryl-[acp] methyl ester <=> Enoylglutaryl-[acp] methyl ester + H2O (R10117, EC 4.2.1.59). Catalysed by 3-hydroxyacyl-[acyl-carrier-protein] dehydratase: fabZ (HPF16_0027).
5) Enoylglutaryl-[acp] methyl ester => Glutaryl-[acp] methyl ester. Enoylglutaryl-[acp] methyl ester + NADPH + H+ <=> Glutaryl-[acp] methyl ester + NADP+ (R10118, EC 1.3.1.10). Catalysed by enoyl-[acyl-carrier protein] reductase I: fabI (HPF16_0201).
6) Glutaryl-[acp] methyl ester => 3-Ketopimeloyl-[acp] methyl ester. Glutaryl-[acp] methyl ester + Malonyl-[acyl-carrier protein] <=> 3-Ketopimeloyl-[acp] methyl ester + CO2 + Acyl-carrier protein (R10119, EC 2.3.1.179). Catalysed by 3-oxoacyl-[acyl-carrier-protein] synthase II: fabB.
7) 3-Ketopimeloyl-[acp] methyl ester => 3-Hydroxypimeloyl-[acp] methyl ester. 3-Ketopimeloyl-[acp] methyl ester + NADPH + H+ <=> 3-Hydroxypimeloyl-[acp] methyl ester + NADP+ (R10120, EC 1.1.1.100). Catalysed by 3-oxoacyl-[acyl-carrier protein] reductase: fabG.
8) 3-Hydroxypimeloyl-[acp] methyl ester => Enoylpimeloyl-[acp] methyl ester. 3-Hydroxypimeloyl-[acp] methyl ester <=> Enoylpimeloyl-[acp] methyl ester + H2O (R10121, EC 4.2.1.59). Catalysed by 3-hydroxyacyl-[acyl-carrier-protein] dehydratase: fabZ.
9) Enoylpimeloyl-[acp] methyl ester => Pimeloyl-[acyl-carrier protein] methyl ester. Enoylpimeloyl-[acp] methyl ester + NADPH + H+ <=> Pimeloyl-[acyl-carrier protein] methyl ester + NADP+ (R10122, EC 1.3.1.10). Catalysed by enoyl-[acyl-carrier protein] reductase I: fabI.
10) Pimeloyl-[acyl-carrier protein] methyl ester => Pimeloyl-[acyl-carrier protein]. Reaction R09725. No gene is listed for this step.

## Riboflavin biosynthesis, plants and bacteria, GTP => riboflavin/FMN/FAD (module M00125, partly present)
1) GTP => 2,5-Diamino-6-(5-phospho-D-ribosylamino)pyrimidin-4(3H)-one. GTP + 4 H2O <=> Formate + 2,5-Diamino-6-(5-phospho-D-ribosylamino)pyrimidin-4(3H)-one + 2 Orthophosphate (R00425, EC 3.5.4.25). Catalysed by GTP cyclohydrolase II: ribA (HPF16_0560); 3,4-dihydroxy 2-butanone 4-phosphate synthase / GTP cyclohydrolase II: ribBA (HPF16_0558).
2) 2,5-Diamino-6-(5-phospho-D-ribosylamino)pyrimidin-4(3H)-one => 5-Amino-6-(5'-phosphoribosylamino)uracil. 2,5-Diamino-6-(5-phospho-D-ribosylamino)pyrimidin-4(3H)-one + H2O <=> 5-Amino-6-(5'-phosphoribosylamino)uracil + Ammonia (R03459, EC 3.5.4.26). Catalysed by diaminohydroxyphosphoribosylaminopyrimidine deaminase / 5-amino-6-(5-phosphoribosylamino)uracil reductase: ribD (HPF16_1405).
3) 5-Amino-6-(5'-phosphoribosylamino)uracil => 5-Amino-6-(5'-phospho-D-ribitylamino)uracil. 5-Amino-6-(5'-phospho-D-ribitylamino)uracil + NADP+ <=> 5-Amino-6-(5'-phosphoribosylamino)uracil + NADPH + H+ (R03458, EC 1.1.1.193). Catalysed by diaminohydroxyphosphoribosylaminopyrimidine deaminase / 5-amino-6-(5-phosphoribosylamino)uracil reductase: ribD.
4) 5-Amino-6-(5'-phospho-D-ribitylamino)uracil => 5-Amino-6-(1-D-ribitylamino)uracil. Reaction R07280. No gene is listed for this step.
5) New starting compound: D-Ribulose 5-phosphate => L-3,4-Dihydroxybutan-2-one 4-phosphate. D-Ribulose 5-phosphate <=> L-3,4-Dihydroxybutan-2-one 4-phosphate + Formate (R07281, EC 4.1.99.12). Catalysed by 3,4-dihydroxy 2-butanone 4-phosphate synthase / GTP cyclohydrolase II: ribBA.
6) 5-Amino-6-(1-D-ribitylamino)uracil + L-3,4-Dihydroxybutan-2-one 4-phosphate => 6,7-Dimethyl-8-(D-ribityl)lumazine. 5-Amino-6-(1-D-ribitylamino)uracil + L-3,4-Dihydroxybutan-2-one 4-phosphate <=> 6,7-Dimethyl-8-(D-ribityl)lumazine + 2 H2O + Orthophosphate (R04457, EC 2.5.1.78). Catalysed by 6,7-dimethyl-8-ribityllumazine synthase: ribH (HPF16_0002).
7) 6,7-Dimethyl-8-(D-ribityl)lumazine => Riboflavin. 2 6,7-Dimethyl-8-(D-ribityl)lumazine <=> Riboflavin + 5-Amino-6-(1-D-ribitylamino)uracil (R00066, EC 2.5.1.9). Catalysed by riboflavin synthase: ribC (HPF16_1488).
8) Riboflavin => FMN. ATP + Riboflavin <=> ADP + FMN (R00549, EC 2.7.1.26). Catalysed by riboflavin kinase / FMN adenylyltransferase: ribF (HPF16_0366).
9) FMN => FAD. ATP + FMN <=> Diphosphate + FAD (R00161, EC 2.7.7.2). Catalysed by riboflavin kinase / FMN adenylyltransferase: ribF.

## De novo pyrimidine biosynthesis, glutamine (+ PRPP) => UMP (module M00051, partly present)
1) L-Glutamine => Carbamoyl phosphate. 2 ATP + L-Glutamine + HCO3- + H2O <=> 2 ADP + Orthophosphate + L-Glutamate + Carbamoyl phosphate (R00575, EC 6.3.5.5). Catalysed by carbamoyl-phosphate synthase large subunit: carB (HPF16_0898); carbamoyl-phosphate synthase small subunit: carA (HPF16_1171).
2) Carbamoyl phosphate => N-Carbamoyl-L-aspartate. Carbamoyl phosphate + L-Aspartate <=> Orthophosphate + N-Carbamoyl-L-aspartate (R01397, EC 2.1.3.2). Catalysed by aspartate carbamoyltransferase catalytic subunit: pyrB (HPF16_0369).
3) N-Carbamoyl-L-aspartate => (S)-Dihydroorotate. (S)-Dihydroorotate + H2O <=> N-Carbamoyl-L-aspartate (R01993, EC 3.5.2.3). Catalysed by dihydroorotase: pyrC_1 (HPF16_0273), pyrC_2 (HPF16_0778).
4) (S)-Dihydroorotate => Orotate. (S)-Dihydroorotate + Quinone <=> Orotate + Hydroquinone (R01868, EC 1.3.5.2). Catalysed by dihydroorotate dehydrogenase: pyrD (HPF16_0439).
5) Orotate + 5-Phospho-alpha-D-ribose 1-diphosphate => Orotidine 5'-phosphate. Orotidine 5'-phosphate + Diphosphate <=> Orotate + 5-Phospho-alpha-D-ribose 1-diphosphate (R01870, EC 2.4.2.10). Catalysed by orotate phosphoribosyltransferase: pyrE (HPF16_1191).
6) Orotidine 5'-phosphate => UMP. Orotidine 5'-phosphate <=> UMP + CO2 (R00965, EC 4.1.1.23). Catalysed by orotidine-5'-phosphate decarboxylase: pyrF (HPF16_0005).

## NAD biosynthesis, aspartate => quinolinate => NAD (module M00115, partly present)
1) L-Aspartate => Iminoaspartate. Reaction R00481 or R07410 or R07407. No gene is listed for this step.
2) Iminoaspartate => Quinolinate. Quinolinate + 2 H2O + Orthophosphate <=> Iminoaspartate + Glycerone phosphate (R04292, EC 2.5.1.72). Catalysed by quinolinate synthase: nadA (HPF16_0043).
3) Quinolinate => Nicotinate D-ribonucleotide. Nicotinate D-ribonucleotide + Diphosphate + CO2 <=> Quinolinate + 5-Phospho-alpha-D-ribose 1-diphosphate (R03348, EC 2.4.2.19). Catalysed by nicotinate-nucleotide pyrophosphorylase (carboxylating): nadC (HPF16_0044).
4) Nicotinate D-ribonucleotide => Deamino-NAD+. ATP + Nicotinate D-ribonucleotide <=> Diphosphate + Deamino-NAD+ (R03005, EC 2.7.7.18). Catalysed by nicotinate-nucleotide adenylyltransferase: HPF16_1268.
5) Deamino-NAD+ => NAD+. ATP + Deamino-NAD+ + Ammonia <=> AMP + Diphosphate + NAD+ (R00189, EC 6.3.1.5). Catalysed by NAD+ synthase: nadE (HPF16_0337).

## Pantothenate biosynthesis, valine/L-aspartate => pantothenate (module M00119, partly present)
1) L-Valine <=> 3-Methyl-2-oxobutanoic acid. L-Valine + 2-Oxoglutarate <=> 3-Methyl-2-oxobutanoic acid + L-Glutamate (R01214, EC 2.6.1.42). Catalysed by branched-chain amino acid aminotransferase: ilvE (HPF16_1364).
2) 3-Methyl-2-oxobutanoic acid => 2-Dehydropantoate. 5,10-Methylenetetrahydrofolate + 3-Methyl-2-oxobutanoic acid + H2O <=> Tetrahydrofolate + 2-Dehydropantoate (R01226, EC 2.1.2.11). Catalysed by 3-methyl-2-oxobutanoate hydroxymethyltransferase: panB (HPF16_0393).
3) 2-Dehydropantoate => (R)-Pantoate. Reaction R02472. No gene is listed for this step.
4) New starting compound: L-Aspartate => beta-Alanine. L-Aspartate <=> beta-Alanine + CO2 (R00489, EC 4.1.1.11). Catalysed by aspartate 1-decarboxylase: panD (HPF16_1286).
5) (R)-Pantoate + beta-Alanine => Pantothenate. ATP + (R)-Pantoate + beta-Alanine <=> AMP + Diphosphate + Pantothenate (R02473, EC 6.3.2.1). Catalysed by pantoate--beta-alanine ligase: panC (HPF16_0006).

## C1-unit interconversion, prokaryotes (module M00140, partly present)
1) Tetrahydrofolate => 5,10-Methylenetetrahydrofolate. 5,10-Methylenetetrahydrofolate + Glycine + H2O <=> Tetrahydrofolate + L-Serine (R00945, EC 2.1.2.1). Catalysed by glycine hydroxymethyltransferase: glyA (HPF16_0191).
2) 5,10-Methylenetetrahydrofolate <=> 5,10-Methenyltetrahydrofolate. 5,10-Methylenetetrahydrofolate + NADP+ <=> 5,10-Methenyltetrahydrofolate + NADPH (R01220, EC 1.5.1.5). Catalysed by methylenetetrahydrofolate dehydrogenase (NADP+) / methenyltetrahydrofolate cyclohydrolase: folD (HPF16_0782).
3) 5,10-Methenyltetrahydrofolate <=> 10-Formyltetrahydrofolate. 5,10-Methenyltetrahydrofolate + H2O <=> 10-Formyltetrahydrofolate + H+ (R01655, EC 3.5.4.9). Catalysed by methylenetetrahydrofolate dehydrogenase (NADP+) / methenyltetrahydrofolate cyclohydrolase: folD.
4) 10-Formyltetrahydrofolate => Tetrahydrofolate. Reaction R00943. No gene is listed for this step.

## Further reactions
4-Amino-2-methyl-5-(phosphooxymethyl)pyrimidine => 4-Amino-5-hydroxymethyl-2-methylpyrimidine diphosphate. ATP + 4-Amino-2-methyl-5-(phosphooxymethyl)pyrimidine <=> ADP + 4-Amino-5-hydroxymethyl-2-methylpyrimidine diphosphate (R04509, EC 2.7.4.7). Catalysed by hydroxymethylpyrimidine/phosphomethylpyrimidine kinase: thiD (HPF16_0517).
4-Amino-5-hydroxymethyl-2-methylpyrimidine diphosphate + 2-(2-Carboxy-4-methylthiazol-5-yl)ethyl phosphate => Thiamin monophosphate. 4-Amino-5-hydroxymethyl-2-methylpyrimidine diphosphate + 2-(2-Carboxy-4-methylthiazol-5-yl)ethyl phosphate <=> Thiamin monophosphate + Diphosphate + CO2 (R10712, EC 2.5.1.3). Catalysed by thiamine-phosphate pyrophosphorylase: thiE (HPF16_0518).
Demethylmenaquinol => Menaquinol. Demethylmenaquinol + S-Adenosyl-L-methionine <=> Menaquinol + S-Adenosyl-L-homocysteine (R09736, EC 2.1.1.163). Catalysed by demethylmenaquinone methyltransferase / 2-methoxy-6-polyprenyl-1,4-benzoquinol methylase: ubiE (HPF16_1380).
4-Hydroxybenzoate + all-trans-Polyprenyl diphosphate => 4-Hydroxy-3-polyprenylbenzoate. all-trans-Polyprenyl diphosphate + 4-Hydroxybenzoate <=> 4-Hydroxy-3-polyprenylbenzoate + Diphosphate (R05000, EC 2.5.1.39). Catalysed by 4-hydroxybenzoate polyprenyltransferase: ubiA (HPF16_0039).
4-Hydroxy-3-polyprenylbenzoate => 2-Polyprenylphenol. 2-Polyprenylphenol + CO2 <=> 4-Hydroxy-3-polyprenylbenzoate (R04985, EC 4.1.1.98). Catalysed by 4-hydroxy-3-polyprenylbenzoate decarboxylase: yigC (HPF16_1000); flavin prenyltransferase: ubiD (HPF16_1373).
2-Methoxy-6-all-trans-polyprenyl-1,4-benzoquinol => 5-Methoxy-2-methyl-3-(all-trans-polyprenyl)benzene-1,4-diol. S-Adenosyl-L-methionine + 2-Methoxy-6-all-trans-polyprenyl-1,4-benzoquinol <=> S-Adenosyl-L-homocysteine + 5-Methoxy-2-methyl-3-(all-trans-polyprenyl)benzene-1,4-diol (R09737, EC 2.1.1.201). Catalysed by demethylmenaquinone methyltransferase / 2-methoxy-6-polyprenyl-1,4-benzoquinol methylase: ubiE.
Coproporphyrin III => Fe-coproporphyrin III. Fe-coproporphyrin III + 2 H+ <=> Coproporphyrin III + Fe2+ (R11329, EC 4.99.1.9). Catalysed by protoporphyrin/coproporphyrin ferrochelatase: hemH.
7,8-Dihydroneopterin => 6-(Hydroxymethyl)-7,8-dihydropterin. 7,8-Dihydroneopterin <=> Glycolaldehyde + 6-(Hydroxymethyl)-7,8-dihydropterin (R03504, EC 4.1.2.25). Catalysed by 7,8-dihydroneopterin aldolase/epimerase/oxygenase: folB (HPF16_1410).
6-(Hydroxymethyl)-7,8-dihydropterin => Dihydropteroate. 6-(Hydroxymethyl)-7,8-dihydropterin + 4-Aminobenzoate <=> Dihydropteroate + H2O (R03066, EC 2.5.1.15). Catalysed by dihydropteroate synthase: folP (HPF16_1166).
6-Hydroxymethyl-7,8-dihydropterin diphosphate => Dihydropteroate. 6-Hydroxymethyl-7,8-dihydropterin diphosphate + 4-Aminobenzoate <=> Diphosphate + Dihydropteroate (R03067, EC 2.5.1.15). Catalysed by dihydropteroate synthase: folP.
Dihydropteroate => Dihydrofolate. ATP + Dihydropteroate + L-Glutamate <=> ADP + Orthophosphate + Dihydrofolate (R02237, EC 6.3.2.12, 6.3.2.17). Catalysed by dihydrofolate synthase / folylpolyglutamate synthase: folC (HPF16_1460).
D-Glucose 1-phosphate => UDP-glucose. UTP + D-Glucose 1-phosphate <=> Diphosphate + UDP-glucose (R00289, EC 2.7.7.9). Catalysed by UTP--glucose-1-phosphate uridylyltransferase: galU (HPF16_0655).
O-Phospho-4-hydroxy-L-threonine => 2-Amino-3-oxo-4-phosphonooxybutyrate. O-Phospho-4-hydroxy-L-threonine + NAD+ <=> 2-Amino-3-oxo-4-phosphonooxybutyrate + NADH + H+ (R05681, EC 1.1.1.262). Catalysed by 4-hydroxythreonine-4-phosphate dehydrogenase: pdxA (HPF16_1496).
2-Amino-3-oxo-4-phosphonooxybutyrate => 3-Amino-2-oxopropyl phosphate. 2-Amino-3-oxo-4-phosphonooxybutyrate <=> 3-Amino-2-oxopropyl phosphate + CO2 (R07406, EC 1.1.1.262). Catalysed by 4-hydroxythreonine-4-phosphate dehydrogenase: pdxA.
3-Amino-2-oxopropyl phosphate => Pyridoxine phosphate. 3-Amino-2-oxopropyl phosphate + 1-Deoxy-D-xylulose 5-phosphate <=> Pyridoxine phosphate + Orthophosphate + 2 H2O (R05838, EC 2.6.99.2). Catalysed by pyridoxine 5-phosphate synthase: pdxJ (HPF16_1495).
Thiamine => Thiamin diphosphate. ATP + Thiamine <=> AMP + Thiamin diphosphate (R00619, EC 2.7.6.2). Catalysed by thiamine pyrophosphokinase: HPF16_1222.
6-Amino-6-deoxyfutalosine => Futalosine. 6-Amino-6-deoxyfutalosine + H2O <=> Futalosine + Ammonia (R10695, EC 3.5.4.40). Catalysed by aminodeoxyfutalosine deaminase: orf1 (HPF16_0274).
(8S)-3',8-Cyclo-7,8-dihydroguanosine 5'-triphosphate => Precursor Z. (8S)-3',8-Cyclo-7,8-dihydroguanosine 5'-triphosphate + H2O <=> Precursor Z + Diphosphate (R11372, EC 4.6.1.17). Catalysed by cyclic pyranopterin monophosphate synthase: moaC (HPF16_0564).
Precursor Z => Molybdopterin. Precursor Z + 2 Thiocarboxy-[sulfur-carrier protein] <=> Molybdopterin + 2 Sulfur-carrier protein (R09395, EC 2.8.1.12). Catalysed by molybdopterin synthase catalytic subunit: moaE (HPF16_0562).
Molybdopterin => Adenylated molybdopterin. ATP + Molybdopterin <=> Diphosphate + Adenylated molybdopterin (R09726, EC 2.7.7.75). Catalysed by molybdopterin adenylyltransferase: mogA (HPF16_0563).
8-Amino-7-(carboxyamino)nonanoate => Dethiobiotin. 8-Amino-7-(carboxyamino)nonanoate + ATP <=> Dethiobiotin + ADP + Orthophosphate (R12934, EC 6.3.3.3). Catalysed by dethiobiotin synthetase: bioD.
Chorismate => 4-Amino-4-deoxychorismate. Chorismate + L-Glutamine <=> 4-Amino-4-deoxychorismate + L-Glutamate (R01716, EC 2.6.1.85). Catalysed by para-aminobenzoate synthetase / 4-amino-4-deoxychorismate lyase: pabB (HPF16_0301).
4-Amino-4-deoxychorismate => 4-Aminobenzoate. 4-Amino-4-deoxychorismate <=> 4-Aminobenzoate + Pyruvate (R05553, EC 4.1.3.38). Catalysed by para-aminobenzoate synthetase / 4-amino-4-deoxychorismate lyase: pabB.
GTP => 7,8-Dihydroneopterin 3'-triphosphate. GTP + H2O <=> 7,8-Dihydroneopterin 3'-triphosphate + Formate (R00424, EC 3.5.4.16). Catalysed by GTP cyclohydrolase IA: folE (HPF16_0907); GTP cyclohydrolase I: HPF16_0938.
7,8-Dihydroneopterin 3'-triphosphate => 6-Pyruvoyltetrahydropterin. 7,8-Dihydroneopterin 3'-triphosphate <=> 6-Pyruvoyltetrahydropterin + Triphosphate (R04286, EC 4.2.3.12). Catalysed by 6-pyruvoyltetrahydropterin/6-carboxytetrahydropterin synthase: HPF16_0911.
4-Methyl-5-(2-phosphooxyethyl)thiazole + 4-Amino-5-hydroxymethyl-2-methylpyrimidine diphosphate => Thiamin monophosphate. 4-Amino-5-hydroxymethyl-2-methylpyrimidine diphosphate + 4-Methyl-5-(2-phosphooxyethyl)thiazole <=> Diphosphate + Thiamin monophosphate (R03223, EC 2.5.1.3). Catalysed by thiamine-phosphate pyrophosphorylase: thiE.
NAD+ => NADP+. ATP + NAD+ <=> ADP + NADP+ (R00104, EC 2.7.1.23). Catalysed by NAD+ kinase: HPF16_1438.
Tetrahydrofolate <=> THF-L-glutamate. ATP + Tetrahydrofolate + L-Glutamate <=> ADP + Orthophosphate + THF-L-glutamate (R00942, EC 6.3.2.17). Catalysed by dihydrofolate synthase / folylpolyglutamate synthase: folC.
Thiamine => 5-(2-Hydroxyethyl)-4-methylthiazole + 4-Amino-5-hydroxymethyl-2-methylpyrimidine. Thiamine + H2O <=> 4-Amino-5-hydroxymethyl-2-methylpyrimidine + 5-(2-Hydroxyethyl)-4-methylthiazole + H+ (R02133, EC 3.5.99.2). Catalysed by thiaminase (transcriptional activator TenA): HPF16_1220.
4-Amino-5-hydroxymethyl-2-methylpyrimidine => 4-Amino-2-methyl-5-(phosphooxymethyl)pyrimidine. ATP + 4-Amino-5-hydroxymethyl-2-methylpyrimidine <=> ADP + 4-Amino-2-methyl-5-(phosphooxymethyl)pyrimidine (R03471, EC 2.7.1.49). Catalysed by hydroxymethylpyrimidine/phosphomethylpyrimidine kinase: thiD.
5-(2-Hydroxyethyl)-4-methylthiazole => 4-Methyl-5-(2-phosphooxyethyl)thiazole. ATP + 5-(2-Hydroxyethyl)-4-methylthiazole <=> ADP + 4-Methyl-5-(2-phosphooxyethyl)thiazole (R04448, EC 2.7.1.50). Catalysed by hydroxyethylthiazole kinase: thiM (HPF16_0516).
L-Methionine => S-Adenosyl-L-methionine. Orthophosphate + Diphosphate + S-Adenosyl-L-methionine <=> ATP + L-Methionine + H2O (R00177, EC 2.5.1.6). Catalysed by S-adenosylmethionine synthetase: metK (HPF16_0203).
L-Cysteine => [Enzyme]-S-sulfanylcysteine. [Enzyme]-cysteine + L-Cysteine <=> [Enzyme]-S-sulfanylcysteine + L-Alanine (R07460, EC 2.8.1.7). Catalysed by cysteine desulfurase: nifS (HPF16_0229).
THF-polyglutamate <=> THF-polyglutamate. ATP + THF-polyglutamate(n) + L-Glutamate <=> ADP + Orthophosphate + THF-polyglutamate(n+1) (R04241, EC 6.3.2.17). Catalysed by dihydrofolate synthase / folylpolyglutamate synthase: folC.

## Other genes on the map
folK (HPF16_0415): 7,8-dihydro-6-hydroxymethylpterin-pyrophosphokinase [K00950; EC 2.7.6.3]

## Modules complete in this genome
Adenine ribonucleotide biosynthesis, IMP => ADP,ATP (M00049)
Pyrimidine ribonucleotide biosynthesis, UMP => UDP/UTP,CDP/CTP (M00052)
Coenzyme A biosynthesis, pantothenate => CoA (M00120)
Heme biosynthesis, plants and bacteria, glutamate => heme (M00121)
Biotin biosynthesis, pimeloyl-ACP/CoA => biotin (M00123)
Menaquinone biosynthesis, modified futalosine pathway (M00931)
